Biosynthesis of nucleotide sugars - Choristoneura fumiferana (eastern spruce budworm)
KEGG pathway cfum01250
Organism: Choristoneura fumiferana (eastern spruce budworm) (Eukaryotes > Animals > Insects > Lepidoptera)
Genes are placed on KEGG's reference pathway by orthology. The organism may not use every step.
Only part of this genome's gene assignments is listed here.
Class: Pathway map

[UDP-GlcNAc biosynthesis, eukaryotes, Fru-6P => UDP-GlcNAc (module M00892, complete in this genome)]
Step 1: D-Fructose 6-phosphate => D-Glucosamine 6-phosphate. L-Glutamine + D-Fructose 6-phosphate <=> L-Glutamate + D-Glucosamine 6-phosphate (R00768, EC 2.6.1.16). Catalysed by glutamine---fructose-6-phosphate transaminase (isomerizing): 141429334.
Step 2: D-Glucosamine 6-phosphate => N-Acetyl-D-glucosamine 6-phosphate. Acetyl-CoA + D-Glucosamine 6-phosphate <=> CoA + N-Acetyl-D-glucosamine 6-phosphate (R02058, EC 2.3.1.4). Catalysed by glucosamine-phosphate N-acetyltransferase: Gnpnat (141432718).
Step 3: N-Acetyl-D-glucosamine 6-phosphate <=> N-Acetyl-alpha-D-glucosamine 1-phosphate (R08193, EC 5.4.2.3). Catalysed by phosphoacetylglucosamine mutase: nst (141442489).
Step 4: N-Acetyl-alpha-D-glucosamine 1-phosphate => UDP-N-acetyl-alpha-D-glucosamine. UTP + N-Acetyl-alpha-D-glucosamine 1-phosphate <=> Diphosphate + UDP-N-acetyl-alpha-D-glucosamine (R00416, EC 2.7.7.23). Catalysed by UDP-N-acetylglucosamine/UDP-N-acetylgalactosamine diphosphorylase: mmy (141444924).

[UDP-Glc biosynthesis, Glc => UDP-Glc (module M00549, complete in this genome)]
Step 1: alpha-D-Glucose => alpha-D-Glucose 6-phosphate. ATP + alpha-D-Glucose <=> ADP + alpha-D-Glucose 6-phosphate (R01786, EC 2.7.1.1). Catalysed by hexokinase: Hex-A (141436466), 141438817.
Step 2: alpha-D-Glucose 6-phosphate => D-Glucose 1-phosphate. D-Glucose 1-phosphate <=> alpha-D-Glucose 6-phosphate (R00959, EC 5.4.2.2). Catalysed by phosphoglucomutase: 141441187; phosphoglucomutase / phosphopentomutase: Pgm2a (141432210).
Step 3: D-Glucose 1-phosphate => UDP-glucose. UTP + D-Glucose 1-phosphate <=> Diphosphate + UDP-glucose (R00289, EC 2.7.7.9). Catalysed by UTP--glucose-1-phosphate uridylyltransferase: UGP (141439257).

[GDP-Man biosynthesis, Man => GDP-Man (module M01015, complete in this genome)]
Step 1: D-Mannose => D-Mannose 6-phosphate. ATP + D-Mannose <=> ADP + D-Mannose 6-phosphate (R01326, EC 2.7.1.1). Catalysed by hexokinase: Hex-A, 141438817.
Step 2: D-Mannose 6-phosphate <=> D-Mannose 1-phosphate (R01818, EC 5.4.2.8). Catalysed by phosphomannomutase: Pmm2 (141428788).
Step 3: D-Mannose 1-phosphate => GDP-mannose. GTP + D-Mannose 1-phosphate <=> Diphosphate + GDP-mannose (R00885, EC 2.7.7.13). Catalysed by mannose-1-phosphate guanylyltransferase: Gmppb (141439323), Gmppa (141441929).

[UDP-Gal biosynthesis, Gal => UDP-Gal (module M00554, complete in this genome)]
Step 1: alpha-D-Galactose => alpha-D-Galactose 1-phosphate. ATP + alpha-D-Galactose <=> ADP + alpha-D-Galactose 1-phosphate (R01092, EC 2.7.1.6). Catalysed by galactokinase: 141428854.
Step 2: alpha-D-Galactose 1-phosphate => UDP-alpha-D-galactose. UDP-glucose + alpha-D-Galactose 1-phosphate <=> D-Glucose 1-phosphate + UDP-alpha-D-galactose (R00955, EC 2.7.7.12). Catalysed by UDPglucose--hexose-1-phosphate uridylyltransferase: Galt (141444674).

[GDP-L-Fuc biosynthesis, GDP-Man => GDP-L-Fuc (module M01016, complete in this genome)]
Step 1: GDP-mannose => GDP-4-dehydro-6-deoxy-D-mannose. GDP-mannose <=> GDP-4-dehydro-6-deoxy-D-mannose + H2O (R00888, EC 4.2.1.47). Catalysed by GDPmannose 4,6-dehydratase: Gmd (141429899).
Step 2: GDP-4-dehydro-6-deoxy-D-mannose => GDP-L-fucose. GDP-L-fucose + NADP+ <=> GDP-4-dehydro-6-deoxy-D-mannose + NADPH + H+ (R05692, EC 1.1.1.271). Catalysed by GDP-L-fucose synthase: Gmer (141434562).

[UDP-Xyl/L-Ara biosynthesis, UDP-Glc => UDP-Xyl => UDP-L-Ala (module M00997, partly present)]
Step 1: UDP-glucose => UDP-glucuronate. UDP-glucose + H2O + 2 NAD+ <=> UDP-glucuronate + 2 NADH + 2 H+ (R00286, EC 1.1.1.22). Catalysed by UDPglucose 6-dehydrogenase: sgl (141442627).
Step 2: UDP-glucuronate => UDP-D-xylose. UDP-glucuronate <=> UDP-D-xylose + CO2 (R01384, EC 4.1.1.35). Catalysed by UDP-glucuronate decarboxylase: Uxs (141428547).
Step 3: UDP-D-xylose <=> UDP-L-arabinose. Reaction R01473.

[Further reactions]
  N-Acetyl-D-mannosamine 6-phosphate => N-Acetylneuraminate 9-phosphate. N-Acetylneuraminate 9-phosphate + Orthophosphate <=> N-Acetyl-D-mannosamine 6-phosphate + Phosphoenolpyruvate + H2O (R04435, EC 2.5.1.56, 2.5.1.57). Catalysed by sialic acid synthase: NANS (141437757).
  N-Acetylneuraminate 9-phosphate => N-Acetylneuraminate. N-Acetylneuraminate 9-phosphate + H2O <=> N-Acetylneuraminate + Orthophosphate (R01805, EC 3.1.3.29). Catalysed by N-acylneuraminate-9-phosphatase: 141432714.
  N-Acetyl-alpha-D-galactosamine 1-phosphate => UDP-N-acetyl-D-galactosamine. UTP + N-Acetyl-alpha-D-galactosamine 1-phosphate <=> Diphosphate + UDP-N-acetyl-D-galactosamine (R10183, EC 2.7.7.83). Catalysed by UDP-N-acetylglucosamine/UDP-N-acetylgalactosamine diphosphorylase: mmy.
  D-Mannose 6-phosphate => 3-Deoxy-D-glycero-D-galacto-non-2-ulopyranosonate 9-phosphate. Phosphoenolpyruvate + D-Mannose 6-phosphate + H2O <=> 3-Deoxy-D-glycero-D-galacto-non-2-ulopyranosonate 9-phosphate + Orthophosphate (R11439, EC 2.5.1.132). Catalysed by sialic acid synthase: NANS.
  UDP-glucose <=> UDP-alpha-D-galactose (R00291, EC 5.1.3.2). Catalysed by UDP-glucose 4-epimerase: 141435178.
  alpha-D-Glucose 6-phosphate <=> D-Fructose 6-phosphate (R13199, EC 5.3.1.9). Catalysed by glucose-6-phosphate isomerase: Pgi (141441599).
  D-Fructose => D-Fructose 6-phosphate. ATP + D-Fructose <=> ADP + D-Fructose 6-phosphate (R00760, EC 2.7.1.1). Catalysed by hexokinase: Hex-A, 141438817.
  D-Glucosamine => D-Glucosamine 6-phosphate. ATP + D-Glucosamine <=> ADP + D-Glucosamine 6-phosphate (R01961, EC 2.7.1.1). Catalysed by hexokinase: Hex-A, 141438817.
  N-Acetyl-D-galactosamine => N-Acetyl-alpha-D-galactosamine 1-phosphate. N-Acetyl-D-galactosamine + ATP <=> N-Acetyl-alpha-D-galactosamine 1-phosphate + ADP (R08967, EC 2.7.1.157). Catalysed by N-acetylgalactosamine kinase: 141438437.

[Modules complete in this genome]
  UDP-Glc biosynthesis, Glc => UDP-Glc (M00549)
  UDP-Gal biosynthesis, Gal => UDP-Gal (M00554)
  UDP-GlcNAc biosynthesis, eukaryotes, Fru-6P => UDP-GlcNAc (M00892)
  GDP-L-Fuc biosynthesis, GDP-Man => GDP-L-Fuc (M01016)
  GDP-Man biosynthesis, Man => GDP-Man (M01015)
  GDP-Man biosynthesis, Fru-6P => GDP-Man (M01000)
